Malate aspartate shuttle in Homo sapiens
Subsystem of S1SBMLmodel (Ilchaffurin/Cobrapy_analysis_internship), a genome-scale metabolic model of Homo sapiens. It holds 5 reactions and 6 genes.

1. MDH (S)-Malate + NAD+ --> Oxaloacetate + NADH + H+, EC 1.1.1.37
   NAD + (S)-Malate <-> H + NADH + Oxaloacetate  (cytosol)
   Genes: MDH1

2. ASPTA L-Aspartate + 2-Oxoglutarate --> Oxaloacetate + L-Glutamate, EC 2.6.1.1
   2-Oxoglutarate + L-Aspartate <-> L-Glutamate + Oxaloacetate  (cytosol)
   Genes: GOT1

3. ASPGLUmB MitoCore Glutamate/Aspartate Antiporter (AGC1) - glutamate (in) for aspartate (out)
   H [cytosol] + Proton Motive Force [cytosol] + L-Glutamate [cytosol] + L-Aspartate [mitochondrion] -> H [mitochondrion] + Proton Motive Force [mitochondrion] + L-Glutamate [mitochondrion] + L-Aspartate [cytosol]
   Genes: SLC25A12 or SLC25A13

4. ASPTAm L-Aspartate + 2-Oxoglutarate --> Oxaloacetate + L-Glutamate, EC 2.6.1.1
   2-Oxoglutarate + L-Aspartate <-> L-Glutamate + Oxaloacetate  (mitochondrion)
   Genes: GOT2

5. AKGMALtm Malate - Oxoglutarate (OGC) Antiporter
   2-Oxoglutarate [mitochondrion] + (S)-Malate [cytosol] <-> 2-Oxoglutarate [cytosol] + (S)-Malate [mitochondrion]
   Genes: SLC25A11

Genes: GOT1, MDH1, SLC25A11, SLC25A12, SLC25A13, GOT2